One subsystem of Clostridium difficile R20291 (csbl/Jenior_CdifficileGENRE_2021), a genome-scale metabolic model of Clostridioides difficile R20291: 22 reactions and 31 genes.
The model file names no subsystems; reactions are grouped by the subsystem or pathway that their identifiers have in BiGG, VMH, KEGG or MetaCyc, so a group may be only a fragment of its pathway.

reaction | equation | compartment | EC | gene rule | PMID
ATP:L-aspartate 4-phosphotransferase | ATP + L-Aspartate → ADP + 4-Phospho-L-aspartate | cytosol | 2.7.2.4 | 645463.3.peg.1240 or 645463.3.peg.2101 | -
L-Aspartate-4-semialdehyde:NADP+ oxidoreductase (phosphorylating) | NADPH + H+ + 4-Phospho-L-aspartate → NADP + Phosphate + L-Aspartate4-semialdehyde | cytosol | 1.2.1.11 | 645463.3.peg.3276 or 645463.3.peg.3276 | -
L-Homoserine:NAD+ oxidoreductase | NAD + L-Homoserine ⇌ NADH + H+ + L-Aspartate4-semialdehyde | cytosol | 1.1.1.3 | 645463.3.peg.1070 or 645463.3.peg.2459 or 645463.3.peg.1580 | -
L-Homoserine:NADP+ oxidoreductase | NADP + L-Homoserine ⇌ NADPH + H+ + L-Aspartate4-semialdehyde | cytosol | 1.1.1.3 | - | -
ATP:(R)-glycerate 3-phosphotransferase | ATP + Glycerate → ADP + H+ + 3-Phosphoglycerate | cytosol | 2.7.1.31 | 645463.3.peg.3090 or 645463.3.peg.1272 | -
3-Phospho-D-glycerate:NAD+ 2-oxidoreductase | NAD + 3-Phosphoglycerate ⇌ NADH + H+ + 3-Phosphonooxypyruvate | cytosol | 1.1.1.95 | 645463.3.peg.910 or 645463.3.peg.3365 | -
ATP:L-homoserine O-phosphotransferase | ATP + L-Homoserine → ADP + H+ + O-Phospho-L-homoserine | cytosol | 2.7.1.39 | 645463.3.peg.2170 | -
O-phospho-L-homoserine phosphate-lyase (adding water;L-threonine-forming) | H2O + O-Phospho-L-homoserine → Phosphate + L-Threonine | cytosol | 4.2.3.1, 4.2.99.2 | 645463.3.peg.2169 | -
L-threonine ammonia-lyase (2-oxobutanoate-forming) | L-Threonine → NH3 + 2-Oxobutyrate | cytosol | 4.3.1.19 | 645463.3.peg.2565 | -
L-Threonine:NAD+ oxidoreductase | NAD + L-Threonine ⇌ NADH + H+ + L-2-Amino-acetoacetate | cytosol | 1.1.1.103 | 645463.3.peg.1800 or 645463.3.peg.1800 | -
L-threonine acetaldehyde-lyase (glycine-forming) | L-Threonine → Glycine + Acetaldehyde | cytosol | 4.1.2.5 | 645463.3.peg.2638 | -
5,10-Methylenetetrahydrofolate:glycine hydroxymethyltransferase | H2O + Glycine + 5-10-Methylenetetrahydrofolate ⇌ L-Serine + Tetrahydrofolate | cytosol | 2.1.2.1 | 645463.3.peg.2775 or 645463.3.peg.2887 | -
L-serine ammonia-lyase | L-Serine → NH3 + Pyruvate | cytosol | 4.2.1.13, 4.3.1.17, 4.3.1.19 | 645463.3.peg.3274 and 645463.3.peg.3274 | -
L-Serine:pyruvate aminotransferase | Pyruvate + L-Serine ⇌ L-Alanine + Hydroxypyruvate | cytosol | 2.6.1.51 | 645463.3.peg.909 | -
L-serine hydro-lyase [adding 1-C-(indol-3-yl)glycerol 3-phosphate; L-tryptophan and glyceraldehyde-3-phosphate-forming] | L-Serine + Indoleglycerol phosphate → H2O + L-Tryptophan + Glyceraldehyde3-phosphate | cytosol | 4.2.1.20 | 645463.3.peg.3438 | -
S-aminomethyldihydrolipoylprotein:(6S)-tetrahydrofolate aminomethyltransferase (ammonia-forming) | Tetrahydrofolate + S-Aminomethyldihydrolipoylprotein → NH3 + 5-10-Methylenetetrahydrofolate + Dihydrolipolprotein | cytosol | 2.1.2.10 | - | -
dihydrolipoylprotein:NAD+ oxidoreductase | NAD + Dihydrolipolprotein ⇌ NADH + H+ + Lipoylprotein | cytosol | 1.8.1.4 | - | -
glycine:lipoylprotein oxidoreductase (decarboxylating and acceptor-aminomethylating) | Glycine + H+ + Lipoylprotein → CO2 + S-Aminomethyldihydrolipoylprotein | cytosol | 1.4.4.2 | 645463.3.peg.1659 or 645463.3.peg.1658 | -
L-Arginine:glycine amidinotransferase | Glycine + L-Arginine ⇌ Ornithine + Glycocyamine | cytosol | 2.1.4.1 | 645463.3.peg.2158 or 645463.3.peg.2366 or 645463.3.peg.3111 | -
O-phospho-L-serine phosphohydrolase | H2O + phosphoserine → Phosphate + L-Serine | cytosol | 3.1.3.3 | 645463.3.peg.898 or 645463.3.peg.334 | -
Choline monooxygenase (NADP) | NADP + Choline ⇌ NADPH + H+ + Betaine aldehyde | cytosol | 1.1.1.-, 1.1.1.1 | 645463.3.peg.2965 or 645463.3.peg.3007 or 645463.3.peg.3110 or 645463.3.peg.361 | -
choline dehydrogenase | NAD + Choline ⇌ NADH + H+ + Betaine aldehyde | cytosol | 1.1.1.1 | 645463.3.peg.2965 or 645463.3.peg.3007 or 645463.3.peg.3110 or 645463.3.peg.361 | -

Genes: 645463.3.peg.3274, 645463.3.peg.1240, 645463.3.peg.2101, 645463.3.peg.3090, 645463.3.peg.1272, 645463.3.peg.2775, 645463.3.peg.2887, 645463.3.peg.1070, 645463.3.peg.2459, 645463.3.peg.1580, 645463.3.peg.3276, 645463.3.peg.2565, 645463.3.peg.909, 645463.3.peg.2170, 645463.3.peg.2158, 645463.3.peg.2366, 645463.3.peg.3111, 645463.3.peg.898, 645463.3.peg.334, 645463.3.peg.2965, 645463.3.peg.3007, 645463.3.peg.3110, 645463.3.peg.361, 645463.3.peg.2169, 645463.3.peg.1659, 645463.3.peg.1658, 645463.3.peg.910, 645463.3.peg.3365, 645463.3.peg.1800, 645463.3.peg.2638, 645463.3.peg.3438

Subsystem: Glycine, serine and threonine metabolism